thiazole biosynthesis I (facultative anaerobic bacteria) in Lactiplantibacillus plantarum WCFS1
Subsystem of LPL_RA11 (Devlin-Moyer/macaw), a genome-scale metabolic model of Lactiplantibacillus plantarum WCFS1. It holds 3 reactions and 3 genes.

- D-glyceraldehyde 3-phosphate + H+ + pyruvate → CO2 + 1-deoxy-D-xylulose 5-phosphate in the system. 1-deoxy-D-xylulose 5-phosphate synthase;1-deoxyxylulose-5-phosphate synthase;1-deoxy-D-xylulose-5-phosphate synthase (EC 2.2.1.7), encoded by lp_2610.
- L-cysteine + -Cys- → L-alanine + C15812 in the system. cysteine desulfurase;L-cysteine:[protein cysteine] sulfurtransferase (EC 2.8.1.7), encoded by lp_2326.
- ATP + H+ + C-terminal Gly-Gly residue → Adenylated-ThiS-Proteins + diphosphate in the system. [sulfur-carrier protein ThiS] adenylyltransferase;ThiS adenylyltransferase (EC 2.7.7.73), encoded by lp_1496.